Thiamine metabolism in an organism or community that the file does not name
Subsystem of 1496.3131.PATRIC.KEGGprot.bhi (csbl/cdifficile_diet_interactions), a genome-scale metabolic model of an organism or community that the file does not name. It holds 9 reactions and 16 genes.
The model file names no subsystems; reactions are grouped by the subsystem or pathway that their identifiers have in BiGG, VMH, KEGG or MetaCyc, so a group may be only a fragment of its pathway.
Gene identifiers with a prefix, such as bthi:BTK_04255, appear to be sequence matches in KEGG and can belong to other species.

reaction | equation | compartment | EC | gene rule | PMID
2-(2-carboxy-4-methylthiazol-5-yl)ethyl phosphate isomerase | (2R,5Z)-4-methyl-5-[2-(phosphonatooxy)ethylidene]-2,5-dihydro-1,3-thiazole-2-carboxylate -> 2-(2-Carboxy-4-methylthiazol-5-yl)ethyl phosphate | cytosol | 5.3.99.10 | bthi:BTK_04255 | -
Hydroxyethylthiazole Kinase | 4-Methyl-5--2-hydroxyethyl-thiazole + ATP <-> 4-Methyl-5--2-phosphoethyl-thiazole + ADP + H+ | cytosol | 2.7.1.50 | beo:BEH_07000 or cdc:CD196_1523 or bmet:BMMGA3_07545 | -
Tmp-Ppase | 4-Amino-2-methyl-5-diphosphomethylpyrimidine + H+ + 4-Methyl-5--2-phosphoethyl-thiazole <-> PPi + Thiamine phosphate | cytosol | 2.5.1.3 | cdc:CD196_1524 or pbj:VN24_01925 or cdf:CD630_17060 | -
Rxnqt-4191.D | Thiamine phosphate + H2O -> Thiamin + Phosphate + H+ | cytosol | 3.1.3.-, 3.1.3.100, 3.1.3.2 | psuu:Psuf_007680 or cdf:CD630_25760 or ddh:Desde_2778 or cdc:CD196_3166 or llm:llmg_1854 | -
Thiamine Pyrophosphokinase | ATP + Thiamin <-> AMP + TPP + H+ | cytosol | 2.7.6.2 | cdc:CD196_2413 or jpo:G7058_02120 | -
Thiamin Diphosphate Phosphohydrolase | TPP + H2O <-> Phosphate + H+ + Thiamine phosphate | cytosol | 3.6.1.15 | psuu:Psuf_007680 or cdf:CD630_25760 or ddh:Desde_2778 or cdc:CD196_3166 | -
1-Deoxy-D-Xylulose-5-Phosphate Synthase | Pyruvate + H+ + Glyceraldehyde3-phosphate -> CO2 + 1-deoxy-D-xylulose5-phosphate | cytosol | 2.2.1.7 | cdc:CD196_1067 | -
Hydroxymethylpyrimidine Kinase (Phosphorylating) | Toxopyrimidine + ATP <-> ADP + H+ + 4-Amino-5-phosphomethyl-2-methylpyrimidine | cytosol | 2.7.1.49 | cdf:CD630_15990 | -
Hydroxymethylpyrimidine Phosphokinase | 4-Amino-5-phosphomethyl-2-methylpyrimidine + ATP <-> ADP + 4-Amino-2-methyl-5-diphosphomethylpyrimidine | cytosol | 2.7.4.7 | cdf:CD630_15990 | -